# Glycerophospholipid metabolism - Enterobacter kobei DSM 13645
KEGG pathway ekb00564
Organism: Enterobacter kobei DSM 13645 (Prokaryotes > Bacteria > Enterobacteria > Enterobacter)
The steps and any description are KEGG's general ones. This genome's genes are matched to them by orthology.
Only part of this genome's gene assignments is listed here.
Class: Metabolism > Lipid metabolism

Phosphatidylethanolamine (PE) biosynthesis, PA => PS => PE (module M00093, complete in this genome)
1) Phosphatidate => CDP-diacylglycerol. CTP + Phosphatidate <=> Diphosphate + CDP-diacylglycerol (R01799, EC 2.7.7.41). Catalysed by phosphatidate cytidylyltransferase: cdsA (BFV64_03865).
2) CDP-diacylglycerol => Phosphatidylserine. CDP-diacylglycerol + L-Serine <=> CMP + Phosphatidylserine (R01800, EC 2.7.8.8). Catalysed by CDP-diacylglycerol---serine O-phosphatidyltransferase: pssA (BFV64_17015).
3) Phosphatidylserine => Phosphatidylethanolamine. Phosphatidylserine <=> Phosphatidylethanolamine + CO2 (R02055, EC 4.1.1.65). Catalysed by phosphatidylserine decarboxylase: BFV64_01675.

Further reactions
- 1,2-Diacyl-sn-glycerol => Phosphatidate. ATP + 1,2-Diacyl-sn-glycerol <=> ADP + Phosphatidate (R02240, EC 2.7.1.107). Catalysed by diacylglycerol kinase (ATP): BFV64_01375.
- Phosphatidylcholine => 1-Acyl-sn-glycero-3-phosphocholine. Phosphatidylcholine + H2O <=> 1-Acyl-sn-glycero-3-phosphocholine + Fatty acid (R01315, EC 3.1.1.4). Catalysed by phospholipase A1/A2: BFV64_22565.
- Phosphatidylcholine => 2-Acyl-sn-glycero-3-phosphocholine. Phosphatidylcholine + H2O <=> 2-Acyl-sn-glycero-3-phosphocholine + Fatty acid (R01316, EC 3.1.1.32). Catalysed by phospholipase A1/A2: BFV64_22565.
- sn-Glycero-3-phosphocholine => sn-Glycerol 3-phosphate + Choline. sn-Glycero-3-phosphocholine + H2O <=> Choline + sn-Glycerol 3-phosphate (R01030, EC 3.1.4.46). Catalysed by glycerophosphoryl diester phosphodiesterase: BFV64_01325, BFV64_15520.
- sn-Glycerol 3-phosphate <=> Glycerone phosphate. sn-Glycerol 3-phosphate + NAD+ <=> Glycerone phosphate + NADH + H+ (R00842, EC 1.1.1.94). Catalysed by glycerol-3-phosphate dehydrogenase (NAD(P)+): BFV64_00575.
- 1-Acyl-sn-glycerol 3-phosphate => Phosphatidate. Phosphatidate + CoA <=> 1-Acyl-sn-glycerol 3-phosphate + Acyl-CoA (R02241, EC 2.3.1.51). Catalysed by 1-acyl-sn-glycerol-3-phosphate acyltransferase: BFV64_19580.
- sn-Glycerol 3-phosphate <=> Glycerone phosphate. sn-Glycerol 3-phosphate + NADP+ <=> Glycerone phosphate + NADPH + H+ (R00844, EC 1.1.1.94). Catalysed by glycerol-3-phosphate dehydrogenase (NAD(P)+): BFV64_00575.
- sn-Glycerol 3-phosphate <=> Glycerone phosphate. sn-Glycerol 3-phosphate + FAD <=> Glycerone phosphate + FADH2 (R00848, EC 1.1.5.3). Catalysed by glycerol-3-phosphate dehydrogenase: BFV64_15530, BFV64_22040; glycerol-3-phosphate dehydrogenase subunit B: BFV64_15535.
- sn-Glycerol 3-phosphate => 1-Acyl-sn-glycerol 3-phosphate. sn-Glycerol 3-phosphate + Acyl-CoA <=> 1-Acyl-sn-glycerol 3-phosphate + CoA (R00851, EC 2.3.1.15). Catalysed by glycerol-3-phosphate O-acyltransferase: BFV64_01370.
- sn-Glycerol 3-phosphate => 1-Acyl-sn-glycerol 3-phosphate. Acyl phosphate + sn-Glycerol 3-phosphate <=> 1-Acyl-sn-glycerol 3-phosphate + Orthophosphate (R12241, EC 2.3.1.275). Catalysed by acyl phosphate:glycerol-3-phosphate acyltransferase: BFV64_19775.
- Phosphatidylserine => 2-Acyl-sn-glycero-3-phosphoserine. Phosphatidylserine + H2O <=> 2-Acyl-sn-glycero-3-phosphoserine + Fatty acid (R04034, EC 3.1.1.32). Catalysed by phospholipase A1/A2: BFV64_22565.
- Phosphatidylethanolamine => 1-Acyl-sn-glycero-3-phosphoethanolamine. Phosphatidylethanolamine + H2O <=> 1-Acyl-sn-glycero-3-phosphoethanolamine + Fatty acid (R02053, EC 3.1.1.4). Catalysed by phospholipase A1/A2: BFV64_22565.
- sn-Glycero-3-phosphoethanolamine => Ethanolamine + sn-Glycerol 3-phosphate. sn-Glycero-3-phosphoethanolamine + H2O <=> Ethanolamine + sn-Glycerol 3-phosphate (R01470, EC 3.1.4.46). Catalysed by glycerophosphoryl diester phosphodiesterase: BFV64_01325, BFV64_15520.
- Phosphatidylethanolamine => 2-Acyl-sn-glycero-3-phosphoethanolamine. Phosphatidylethanolamine + H2O <=> 2-Acyl-sn-glycero-3-phosphoethanolamine + Fatty acid (R02054, EC 3.1.1.32). Catalysed by phospholipase A1/A2: BFV64_22565.
- 2-Acyl-sn-glycero-3-phosphoethanolamine => Phosphatidylethanolamine. Acyl-[acyl-carrier protein] + 2-Acyl-sn-glycero-3-phosphoethanolamine <=> Acyl-carrier protein + Phosphatidylethanolamine (R04864, EC 2.3.1.40). Catalysed by acyl-[acyl-carrier-protein]-phospholipid O-acyltransferase / long-chain-fatty-acid--[acyl-carrier-protein] ligase: BFV64_18820.
- CDP-diacylglycerol => Phosphatidate. CDP-diacylglycerol + H2O <=> CMP + Phosphatidate (R01797, EC 3.6.1.26). Catalysed by CDP-diacylglycerol pyrophosphatase: BFV64_23025.
- CDP-diacylglycerol => Phosphatidylglycerophosphate. CDP-diacylglycerol + sn-Glycerol 3-phosphate <=> CMP + Phosphatidylglycerophosphate (R01801, EC 2.7.8.5). Catalysed by CDP-diacylglycerol---glycerol-3-phosphate 3-phosphatidyltransferase: BFV64_14080.
- Phosphatidylglycerophosphate => Phosphatidylglycerol. Phosphatidylglycerophosphate + H2O <=> Phosphatidylglycerol + Orthophosphate (R02029, EC 3.1.3.27). Catalysed by phosphatidylglycerophosphatase B: BFV64_12400; phosphatidylglycerophosphatase C: BFV64_16785.

Other genes on the map
- BFV64_22545: lysophospholipase [K01048; EC 3.1.1.5]

Modules complete in this genome
- Phosphatidylethanolamine (PE) biosynthesis, PA => PS => PE (M00093)
